One subsystem of Generated by homology with MetaCyc database (JunGeng/Microbiota-D3), a genome-scale metabolic model of Ruminococcus sp. 5: 6 reactions and 6 genes.

reaction | equation | compartment | EC | gene rule | PMID
anthranilate synthase | chorismate + L-glutamine <-> anthranilate + L-glutamate + H+ + pyruvate | system | 4.1.3.27 | WP_008707335.1 or WP_008707337.1 | -
anthranilate phosphoribosyl transferase;anthranilate phosphoribosyltransferase | N-(5-phosphoribosyl)-anthranilate + diphosphate <-> anthranilate + 5-phospho-alpha-D-ribose 1-diphosphate | system | 2.4.2.18 | WP_008707337.1 | -
phosphoribosylanthranilate isomerase | N-(5-phosphoribosyl)-anthranilate -> 1-(o-carboxyphenylamino)-1'-deoxyribulose 5'-phosphate | system | 5.3.1.24 | WP_008707339.1 or WP_044952728.1 | -
indole-3-glycerol phosphate synthase | 1-(o-carboxyphenylamino)-1'-deoxyribulose 5'-phosphate + H+ -> CO2 + (1S,2R)-1-C-(indol-3-yl)glycerol 3-phosphate + H2O | system | 4.1.1.48 | WP_044952728.1 | -
Indole-3-glycerol phosphate lyase;;indoleglycerol phosphate aldolase;indole-3-glycerol phosphate lyase | (1S,2R)-1-C-(indol-3-yl)glycerol 3-phosphate <-> D-glyceraldehyde 3-phosphate + indole | system | 4.1.2.8 | WP_008707341.1 | -
tryptophan synthase;tryptophan synthase beta subunit dimer | indole + L-serine -> L-tryptophan + H2O | system | 4.2.1.122 | WP_008707340.1 | -

Subsystem: L-tryptophan biosynthesis